Biosynthesis of secondary metabolites - Sulfuracidifex metallicus (part 2 of 2)
KEGG pathway smet01110
Organism: Sulfuracidifex metallicus (Prokaryotes > Archaea > Thermoproteota > Sulfuracidifex)
The steps and any description are KEGG's general ones. This genome's genes are matched to them by orthology.

[Further reactions]
- Glycine <=> Ammonia. Glycine + Tetrahydrofolate + NAD+ <=> 5,10-Methylenetetrahydrofolate + Ammonia + CO2 + NADH + H+ (R01221, EC 1.4.1.27). Catalysed by glycine cleavage system P protein (glycine dehydrogenase) subunit 1: gcvPA (RQ359_000822); glycine cleavage system P protein (glycine dehydrogenase) subunit 2: gcvPB (RQ359_000821); dihydrolipoyl dehydrogenase: RQ359_000569, RQ359_001045, RQ359_001575, RQ359_002127; glycine cleavage system T protein (aminomethyltransferase): gcvT (RQ359_000823); glycine cleavage system H protein: gcvH (RQ359_000824), RQ359_001027, RQ359_001319.
- D-Ribulose 5-phosphate <=> L-3,4-Dihydroxybutan-2-one 4-phosphate. D-Ribulose 5-phosphate <=> L-3,4-Dihydroxybutan-2-one 4-phosphate + Formate (R07281, EC 4.1.99.12). Catalysed by 3,4-dihydroxy 2-butanone 4-phosphate synthase: RQ359_000439.
- 5-Amino-6-(1-D-ribitylamino)uracil + L-3,4-Dihydroxybutan-2-one 4-phosphate <=> 6,7-Dimethyl-8-(D-ribityl)lumazine. 5-Amino-6-(1-D-ribitylamino)uracil + L-3,4-Dihydroxybutan-2-one 4-phosphate <=> 6,7-Dimethyl-8-(D-ribityl)lumazine + 2 H2O + Orthophosphate (R04457, EC 2.5.1.78). Catalysed by 6,7-dimethyl-8-ribityllumazine synthase: ribH (RQ359_000441).
- 6,7-Dimethyl-8-(D-ribityl)lumazine <=> Riboflavin. 2 6,7-Dimethyl-8-(D-ribityl)lumazine <=> Riboflavin + 5-Amino-6-(1-D-ribitylamino)uracil (R00066, EC 2.5.1.9). Catalysed by riboflavin synthase: ribC (RQ359_000440).
- FMN <=> FAD. ATP + FMN <=> Diphosphate + FAD (R00161, EC 2.7.7.2). Catalysed by FAD synthetase: RQ359_000748.
- 4-Hydroxybenzoate + all-trans-Polyprenyl diphosphate <=> 4-Hydroxy-3-polyprenylbenzoate. all-trans-Polyprenyl diphosphate + 4-Hydroxybenzoate <=> 4-Hydroxy-3-polyprenylbenzoate + Diphosphate (R05000, EC 2.5.1.39). Catalysed by 4-hydroxybenzoate polyprenyltransferase: RQ359_002303.
- 4-Hydroxy-3-polyprenylbenzoate <=> 2-Polyprenylphenol. 2-Polyprenylphenol + CO2 <=> 4-Hydroxy-3-polyprenylbenzoate (R04985, EC 4.1.1.98). Catalysed by 4-hydroxy-3-polyprenylbenzoate decarboxylase: RQ359_000789; flavin prenyltransferase: RQ359_000406.
- D-Mannose 1-phosphate <=> GDP-mannose. GTP + D-Mannose 1-phosphate <=> Diphosphate + GDP-mannose (R00885, EC 2.7.7.13). Catalysed by mannose-1-phosphate guanylyltransferase: RQ359_000356.
- Indoleglycerol phosphate <=> Indole. Indoleglycerol phosphate <=> Indole + D-Glyceraldehyde 3-phosphate (R02340, EC 4.2.1.20). Catalysed by tryptophan synthase alpha chain: trpA; tryptophan synthase beta chain: RQ359_000795, RQ359_001072.
- L-Methionine <=> S-Adenosyl-L-methionine. Orthophosphate + Diphosphate + S-Adenosyl-L-methionine <=> ATP + L-Methionine + H2O (R00177, EC 2.5.1.6). Catalysed by S-adenosylmethionine synthetase: RQ359_002362.
- L-Aspartate 4-semialdehyde <=> (2S,4S)-4-Hydroxy-2,3,4,5-tetrahydrodipicolinate. L-Aspartate 4-semialdehyde + Pyruvate <=> (2S,4S)-4-Hydroxy-2,3,4,5-tetrahydrodipicolinate + H2O (R10147, EC 4.3.3.7). Catalysed by 4-hydroxy-tetrahydrodipicolinate synthase: RQ359_001681.
- 3-Methyl-2-oxobutanoic acid <=> 2-Dehydropantoate. 5,10-Methylenetetrahydrofolate + 3-Methyl-2-oxobutanoic acid + H2O <=> Tetrahydrofolate + 2-Dehydropantoate (R01226, EC 2.1.2.11). Catalysed by 3-methyl-2-oxobutanoate hydroxymethyltransferase: panB (RQ359_001763).
- alpha-Carotene <=> Zeinoxanthin. alpha-Carotene + 2 Reduced ferredoxin + H+ + Oxygen <=> Zeinoxanthin + 2 Oxidized ferredoxin + H2O (R07530, EC 1.14.15.24). Catalysed by beta-carotene 3-hydroxylase: RQ359_002026.
- Canthaxanthin <=> Phoenicoxanthin. Canthaxanthin + 2 Reduced ferredoxin + H+ + Oxygen <=> Phoenicoxanthin + 2 Oxidized ferredoxin + H2O (R07568, EC 1.14.15.24). Catalysed by beta-carotene 3-hydroxylase: RQ359_002026.
- Phoenicoxanthin <=> Astaxanthin. Phoenicoxanthin + 2 Reduced ferredoxin + H+ + Oxygen <=> Astaxanthin + 2 Oxidized ferredoxin + H2O (R07572, EC 1.14.15.24). Catalysed by beta-carotene 3-hydroxylase: RQ359_002026.
- L-Arogenate <=> L-Phenylalanine. L-Arogenate <=> L-Phenylalanine + H2O + CO2 (R00691, EC 4.2.1.51). Catalysed by prephenate dehydratase: RQ359_000034.
- Acetyl-CoA <=> Malonyl-CoA. ATP + Acetyl-CoA + HCO3- <=> ADP + Orthophosphate + Malonyl-CoA (R00742, EC 6.4.1.2). Catalysed by acetyl-CoA/propionyl-CoA carboxylase: RQ359_001280; acetyl-CoA/propionyl-CoA carboxylase: RQ359_001281; biotin carboxyl carrier protein: RQ359_001279.
- Acetate <=> Acetyl-CoA. ATP + Acetate + CoA <=> AMP + Diphosphate + Acetyl-CoA (R00235, EC 6.2.1.1). Catalysed by acetyl-CoA synthetase: acs (RQ359_002194).
- Malonyl-CoA <=> Dodecanoyl-[acyl-carrier protein]. Malonyl-CoA + Acetyl-CoA <=> Dodecanoyl-[acyl-carrier protein] (R11671). Catalysed by 3-oxoacyl-[acyl-carrier protein] reductase: RQ359_000723, RQ359_001055, RQ359_001688.
- L-Aspartate <=> Oxaloacetate. L-Aspartate + 2-Oxoglutarate <=> Oxaloacetate + L-Glutamate (R00355, EC 2.6.1.1). Catalysed by aspartate aminotransferase: RQ359_000802.
- Glycerone phosphate <=> sn-Glycerol 1-phosphate. sn-Glycerol 1-phosphate + NAD+ <=> Glycerone phosphate + NADH + H+ (R05679, EC 1.1.1.261). Catalysed by glycerol-1-phosphate dehydrogenase [NAD(P)+]: RQ359_000086.
- sn-Glycerol 1-phosphate <=> 3-(O-Geranylgeranyl)-sn-glycerol 1-phosphate. Geranylgeranyl diphosphate + sn-Glycerol 1-phosphate <=> Diphosphate + 3-(O-Geranylgeranyl)-sn-glycerol 1-phosphate (R04158, EC 2.5.1.41). Catalysed by phosphoglycerol geranylgeranyltransferase: RQ359_000055.
- 3-(O-Geranylgeranyl)-sn-glycerol 1-phosphate <=> 2,3-Bis-(O-geranylgeranyl)-sn-glycerol 1-phosphate. Geranylgeranyl diphosphate + 3-(O-Geranylgeranyl)-sn-glycerol 1-phosphate <=> Diphosphate + 2,3-Bis-(O-geranylgeranyl)-sn-glycerol 1-phosphate (R04520, EC 2.5.1.42). Catalysed by geranylgeranylglycerol-phosphate geranylgeranyltransferase: RQ359_000608.
- 2,3-Bis-(O-geranylgeranyl)-sn-glycerol 1-phosphate <=> CDP-2,3-bis-(O-geranylgeranyl)-sn-glycerol. CTP + 2,3-Bis-(O-geranylgeranyl)-sn-glycerol 1-phosphate <=> Diphosphate + CDP-2,3-bis-(O-geranylgeranyl)-sn-glycerol (R08966, EC 2.7.7.67). Catalysed by CDP-2,3-bis-(O-geranylgeranyl)-sn-glycerol synthase: RQ359_000646.
- Glycerone phosphate <=> sn-Glycerol 1-phosphate. sn-Glycerol 1-phosphate + NADP+ <=> Glycerone phosphate + NADPH + H+ (R05680, EC 1.1.1.261). Catalysed by glycerol-1-phosphate dehydrogenase [NAD(P)+]: RQ359_000086.
- Pyruvate <=> Phosphoenolpyruvate. ATP + Pyruvate + H2O <=> AMP + Phosphoenolpyruvate + Orthophosphate (R00199, EC 2.7.9.2). Catalysed by pyruvate, water dikinase: ppsA (RQ359_000792).
- Pyruvate <=> Phosphoenolpyruvate. ATP + Pyruvate <=> ADP + Phosphoenolpyruvate (R00200, EC 2.7.1.40). Catalysed by pyruvate kinase: pyk (RQ359_000496).
- Pyruvate <=> Acetyl-CoA. Pyruvate + CoA + NAD+ <=> Acetyl-CoA + CO2 + NADH + H+ (R00209, EC 1.2.1.104). Catalysed by dihydrolipoyl dehydrogenase: RQ359_000569, RQ359_001045, RQ359_001575, RQ359_002127.
- Pyruvate <=> Acetyl-CoA. 2 Reduced ferredoxin + Acetyl-CoA + CO2 + 2 H+ <=> 2 Oxidized ferredoxin + Pyruvate + CoA (R01196, EC 1.2.7.1, 1.2.7.11). Catalysed by pyruvate ferredoxin oxidoreductase beta subunit: RQ359_000909; pyruvate ferredoxin oxidoreductase delta subunit: RQ359_000911; pyruvate ferredoxin oxidoreductase gamma subunit: RQ359_000912; 2-oxoglutarate/2-oxoacid ferredoxin oxidoreductase subunit alpha: RQ359_002214; 2-oxoglutarate/2-oxoacid ferredoxin oxidoreductase subunit beta: RQ359_002215.
- 4-Coumarate <=> 4-Hydroxystyrene. 4-Coumarate <=> 4-Hydroxystyrene + CO2 (R02952, EC 4.1.1.102). Catalysed by flavin prenyltransferase: RQ359_000406.
- L-Tyrosine <=> 3-(4-Hydroxyphenyl)pyruvate. L-Tyrosine + 2-Oxoglutarate <=> 3-(4-Hydroxyphenyl)pyruvate + L-Glutamate (R00734, EC 2.6.1.1, 2.6.1.9). Catalysed by aspartate aminotransferase: RQ359_000802; histidinol-phosphate aminotransferase: RQ359_000265, hisC.
- Geranylgeranyl diphosphate <=> all-trans-Hexaprenyl diphosphate. Geranylgeranyl diphosphate + 2 Isopentenyl diphosphate <=> all-trans-Hexaprenyl diphosphate + 2 Diphosphate (R09246, EC 2.5.1.82). Catalysed by hexaprenyl diphosphate synthase: gdS-2 (RQ359_001711).
- Menaquinone <=> Menaquinol. Menaquinone + H+ + NADH <=> Menaquinol + NAD+ (R02964, EC 1.6.5.2). Catalysed by NAD(P)H dehydrogenase (quinone): wrbA (RQ359_001905).
- Phylloquinol <=> Phylloquinone. Phylloquinone + NADH + H+ <=> Phylloquinol + NAD+ (R03816, EC 1.6.5.2). Catalysed by NAD(P)H dehydrogenase (quinone): wrbA.
- 2-Oxoglutarate <=> Succinyl-CoA. 2 Reduced ferredoxin + Succinyl-CoA + CO2 + 2 H+ <=> 2 Oxidized ferredoxin + 2-Oxoglutarate + CoA (R01197, EC 1.2.7.11, 1.2.7.3). Catalysed by 2-oxoglutarate/2-oxoacid ferredoxin oxidoreductase subunit alpha: RQ359_002214; 2-oxoglutarate/2-oxoacid ferredoxin oxidoreductase subunit beta: RQ359_002215.
- 2-Oxoglutarate <=> Succinyl-CoA. 2-Oxoglutarate + CoA + NAD+ <=> Succinyl-CoA + CO2 + NADH + H+ (R08549, EC 1.2.1.105). Catalysed by dihydrolipoyl dehydrogenase: RQ359_000569, RQ359_001045, RQ359_001575, RQ359_002127.
- Heme <=> Heme O. Heme + H2O + trans,trans-Farnesyl diphosphate <=> Heme O + Diphosphate (R07411, EC 2.5.1.141). Catalysed by heme o synthase: cyoE (RQ359_000538).
- 3-Phospho-D-glycerate <=> 3-Phospho-D-glyceroyl phosphate. ATP + 3-Phospho-D-glycerate <=> ADP + 3-Phospho-D-glyceroyl phosphate (R01512, EC 2.7.2.3). Catalysed by phosphoglycerate kinase: RQ359_000847.
- 3-Phospho-D-glycerate <=> 3-Phosphonooxypyruvate. 3-Phospho-D-glycerate + NAD+ <=> 3-Phosphonooxypyruvate + NADH + H+ (R01513, EC 1.1.1.95). Catalysed by D-3-phosphoglycerate dehydrogenase / 2-oxoglutarate reductase: RQ359_000811.
- L-Serine <=> Pyruvate. L-Serine <=> Pyruvate + Ammonia (R00220, EC 4.3.1.19). Catalysed by threonine dehydratase: ilvA (RQ359_000035).
- 2-(2'-Methylthio)ethylmalic acid <=> 3-(2'-Methylthio)ethylmalic acid (R08620, EC 4.2.1.170). Catalysed by 3-isopropylmalate/(R)-2-methylmalate dehydratase large subunit: RQ359_001817.
- L-Homocysteine <=> L-Methionine. 5-Methyltetrahydropteroyltri-L-glutamate + L-Homocysteine <=> Tetrahydropteroyltri-L-glutamate + L-Methionine (R04405, EC 2.1.1.14). Catalysed by 5-methyltetrahydropteroyltriglutamate--homocysteine methyltransferase: RQ359_000433, RQ359_000434.
- D-Glycerate <=> 2-Phospho-D-glycerate. D-Glycerate + ATP <=> 2-Phospho-D-glycerate + ADP (R08572, EC 2.7.1.165). Catalysed by glycerate 2-kinase: RQ359_000526.
- 2-Phospho-D-glycerate <=> Phosphoenolpyruvate. 2-Phospho-D-glycerate <=> Phosphoenolpyruvate + H2O (R00658, EC 4.2.1.11). Catalysed by enolase 1/2/3: eno (RQ359_000818).
- 2-Phospho-D-glycerate <=> 3-Phospho-D-glycerate (R01518, EC 5.4.2.11, 5.4.2.12). Catalysed by 2,3-bisphosphoglycerate-dependent phosphoglycerate mutase: RQ359_001649; 2,3-bisphosphoglycerate-independent phosphoglycerate mutase: RQ359_000424.
- Ammonia <=> L-Glutamine. L-Glutamine + H2O <=> L-Glutamate + Ammonia (R00256, EC 3.5.1.2, 6.3.5.5). Catalysed by carbamoyl-phosphate synthase large subunit: carB; carbamoyl-phosphate synthase small subunit: carA; phosphoribosylformylglycinamidine synthase subunit PurQ / glutaminase: purQ (RQ359_000561).
- L-Proline <=> (S)-1-Pyrroline-5-carboxylate. L-Proline + NAD+ <=> (S)-1-Pyrroline-5-carboxylate + NADH + H+ (R01248, EC 1.5.1.2). Catalysed by pyrroline-5-carboxylate reductase: proC (RQ359_001076).
- L-Proline <=> (S)-1-Pyrroline-5-carboxylate. L-Proline + NADP+ <=> (S)-1-Pyrroline-5-carboxylate + NADPH + H+ (R01251, EC 1.5.1.2). Catalysed by pyrroline-5-carboxylate reductase: proC.
- ADP <=> ATP. ATP + NDP <=> ADP + Nucleoside triphosphate (R00331, EC 2.7.4.6). Catalysed by nucleoside-diphosphate kinase: ndk (RQ359_000017).
- S-Adenosylmethioninamine + Putrescine <=> Spermidine. S-Adenosylmethioninamine + Putrescine <=> 5'-Methylthioadenosine + Spermidine (R01920, EC 2.5.1.16). Catalysed by spermidine synthase: speE (RQ359_000094).
- sn-Glycerol 3-phosphate <=> Glycerone phosphate. sn-Glycerol 3-phosphate + FAD <=> Glycerone phosphate + FADH2 (R00848, EC 1.1.5.3). Catalysed by glycerol-3-phosphate dehydrogenase subunit C: RQ359_001275.
- D-Fructose 1,6-bisphosphate <=> Glycerone phosphate + D-Glyceraldehyde 3-phosphate (R01068, EC 4.1.2.13). Catalysed by fructose 1,6-bisphosphate aldolase/phosphatase: fbp (RQ359_000061); fructose-bisphosphate aldolase, class I: RQ359_002154.
- D-Glyceraldehyde 3-phosphate <=> Glycerone phosphate (R01015, EC 5.3.1.1). Catalysed by triosephosphate isomerase (TIM): tpiA (RQ359_001490).
- D-Glyceraldehyde 3-phosphate <=> 3-Phospho-D-glyceroyl phosphate. D-Glyceraldehyde 3-phosphate + Orthophosphate + NAD+ <=> 3-Phospho-D-glyceroyl phosphate + NADH + H+ (R01061, EC 1.2.1.59). Catalysed by glyceraldehyde-3-phosphate dehydrogenase (NAD(P)+) (phosphorylating): RQ359_000846.
- D-Glyceraldehyde 3-phosphate <=> 3-Phospho-D-glyceroyl phosphate. D-Glyceraldehyde 3-phosphate + Orthophosphate + NADP+ <=> 3-Phospho-D-glyceroyl phosphate + NADPH + H+ (R01063, EC 1.2.1.59). Catalysed by glyceraldehyde-3-phosphate dehydrogenase (NAD(P)+) (phosphorylating): RQ359_000846.
- D-Glyceraldehyde 3-phosphate + D-Fructose 6-phosphate <=> D-Erythrose 4-phosphate + D-Xylulose 5-phosphate. D-Fructose 6-phosphate + D-Glyceraldehyde 3-phosphate <=> D-Erythrose 4-phosphate + D-Xylulose 5-phosphate (R01067, EC 2.2.1.1). Catalysed by transketolase: RQ359_000382, RQ359_000383.
- D-Glyceraldehyde 3-phosphate + Sedoheptulose 7-phosphate <=> D-Xylulose 5-phosphate + D-Ribose 5-phosphate. Sedoheptulose 7-phosphate + D-Glyceraldehyde 3-phosphate <=> D-Ribose 5-phosphate + D-Xylulose 5-phosphate (R01641, EC 2.2.1.1). Catalysed by transketolase: RQ359_000382, RQ359_000383.
- D-Ribose 5-phosphate <=> 5-Phospho-alpha-D-ribose 1-diphosphate. ATP + D-Ribose 5-phosphate <=> AMP + 5-Phospho-alpha-D-ribose 1-diphosphate (R01049, EC 2.7.6.1). Catalysed by ribose-phosphate pyrophosphokinase: RQ359_000975.
- D-Ribose 5-phosphate <=> D-Ribulose 5-phosphate (R01056, EC 5.3.1.6). Catalysed by ribose 5-phosphate isomerase A: rpiA (RQ359_000058).
- D-Fructose 6-phosphate <=> D-Fructose 1,6-bisphosphate. D-Fructose 1,6-bisphosphate + H2O <=> D-Fructose 6-phosphate + Orthophosphate (R00762, EC 3.1.3.11). Catalysed by fructose 1,6-bisphosphate aldolase/phosphatase: fbp.
- L-2-Aminoadipate <=> 2-Oxoadipate. L-2-Aminoadipate + 2-Oxoglutarate <=> 2-Oxoadipate + L-Glutamate (R01939, EC 2.6.1.39). Catalysed by 2-aminoadipate transaminase: RQ359_001895, RQ359_002283.
- 2-Oxoadipate <=> Glutaryl-CoA. 2-Oxoadipate + CoA + NAD+ <=> Glutaryl-CoA + CO2 + NADH + H+ (R01933, EC 1.2.1.-). Catalysed by dihydrolipoyl dehydrogenase: RQ359_000569, RQ359_001045, RQ359_001575, RQ359_002127.
- Indole <=> L-Tryptophan. L-Serine + Indole <=> L-Tryptophan + H2O (R00674, EC 4.2.1.20). Catalysed by tryptophan synthase alpha chain: trpA; tryptophan synthase beta chain: RQ359_000795, RQ359_001072.
- S-Adenosyl-L-methionine <=> S-Adenosylmethioninamine. S-Adenosyl-L-methionine + H+ <=> S-Adenosylmethioninamine + CO2 (R00178, EC 4.1.1.50). Catalysed by S-adenosylmethionine decarboxylase: speD (RQ359_000604), speD (RQ359_001474).
- L-Arginine <=> L-Citrulline. L-Arginine + H2O <=> L-Citrulline + Ammonia (R00552, EC 3.5.3.6). Catalysed by arginine deiminase: RQ359_001912.
- Agmatine <=> Putrescine. Agmatine + H2O <=> Putrescine + Urea (R01157, EC 3.5.3.11). Catalysed by agmatinase: speB (RQ359_000399), speB (RQ359_001961).
- Propanoyl-CoA <=> (S)-Methylmalonyl-CoA. ATP + Propanoyl-CoA + HCO3- <=> ADP + Orthophosphate + (S)-Methylmalonyl-CoA (R01859, EC 6.4.1.3). Catalysed by acetyl-CoA/propionyl-CoA carboxylase: RQ359_001280; acetyl-CoA/propionyl-CoA carboxylase: RQ359_001281; biotin carboxyl carrier protein: RQ359_001279.
- Prephenate <=> 3-(4-Hydroxyphenyl)pyruvate. Prephenate + NAD+ <=> 3-(4-Hydroxyphenyl)pyruvate + CO2 + NADH + H+ (R01728, EC 1.3.1.12). Catalysed by chorismate mutase / prephenate dehydrogenase: RQ359_000381.
- Isocitrate <=> Oxalosuccinate. Isocitrate + NADP+ <=> Oxalosuccinate + NADPH + H+ (R01899, EC 1.1.1.42). Catalysed by isocitrate dehydrogenase: RQ359_001559.
- Oxalosuccinate <=> 2-Oxoglutarate. Oxalosuccinate <=> 2-Oxoglutarate + CO2 (R00268, EC 1.1.1.42). Catalysed by isocitrate dehydrogenase: RQ359_001559.
- (S)-Malate <=> Fumarate. (S)-Malate <=> Fumarate + H2O (R01082, EC 4.2.1.2). Catalysed by fumarate hydratase, class II: RQ359_001290.
- D-Glucose <=> D-Glucono-1,5-lactone. D-Glucose + NADP+ <=> D-Glucono-1,5-lactone + NADPH + H+ (R07147, EC 1.1.1.359). Catalysed by aldose 1-dehydrogenase [NAD(P)+]: RQ359_001431.
- D-Glucose 6-phosphate <=> 1D-myo-Inositol 3-phosphate (R07324, EC 5.5.1.4). Catalysed by myo-inositol-1-phosphate synthase: RQ359_000371, RQ359_000793.
- 1D-myo-Inositol 3-phosphate <=> myo-Inositol. 1D-myo-Inositol 3-phosphate + H2O <=> myo-Inositol + Orthophosphate (R01187, EC 3.1.3.25). Catalysed by myo-inositol-1(or 4)-monophosphatase: RQ359_001781.
- Starch <=> Maltose + Dextrin. Starch <=> Dextrin + Maltose (R02112, EC 3.2.1.1). Catalysed by alpha-amylase: RQ359_000490.
- Maltodextrin <=> Maltose. Maltodextrin + H2O <=> Maltose (R11262, EC 3.2.1.1). Catalysed by alpha-amylase: RQ359_000490.
- alpha,alpha-Trehalose <=> D-Glucose. alpha,alpha-Trehalose + H2O <=> 2 D-Glucose (R00010, EC 3.2.1.28). Catalysed by alpha,alpha-trehalase: treH2 (RQ359_000999), treH1 (RQ359_001829).
- O-Succinyl-L-homoserine <=> Succinate + L-Cystathionine. O-Succinyl-L-homoserine + L-Cysteine <=> L-Cystathionine + Succinate (R03260, EC 2.5.1.48). Catalysed by cystathionine gamma-synthase: RQ359_001737.
- Succinate <=> Succinyl-CoA. ATP + Succinate + CoA <=> ADP + Orthophosphate + Succinyl-CoA (R00405, EC 6.2.1.5). Catalysed by succinyl-CoA synthetase alpha subunit: sucD (RQ359_001815); succinyl-CoA synthetase beta subunit: RQ359_001814.
- Succinate <=> Fumarate. Quinone + Succinate <=> Hydroquinone + Fumarate (R02164, EC 1.3.5.1). Catalysed by succinate dehydrogenase flavoprotein subunit: RQ359_001724; succinate dehydrogenase iron-sulfur subunit: RQ359_001725; succinate dehydrogenase cytochrome b subunit: RQ359_001726; succinate dehydrogenase subunit D: RQ359_001727.
- L-Threonine <=> 2-Oxobutanoate. L-Threonine <=> 2-Oxobutanoate + Ammonia (R00996, EC 4.3.1.19). Catalysed by threonine dehydratase: ilvA.
- Links Echinenone and 3'-Hydroxyechinenone. Echinenone + 2 Reduced ferredoxin + H+ + Oxygen <=> 3'-Hydroxyechinenone + 2 Oxidized ferredoxin + H2O (R07561, EC 1.14.15.24). Catalysed by beta-carotene 3-hydroxylase: RQ359_002026.
- Links 3'-Hydroxyechinenone and Adonixanthin. 3'-Hydroxyechinenone + 2 Reduced ferredoxin + H+ + Oxygen <=> Adonixanthin + 2 Oxidized ferredoxin + H2O (R07569, EC 1.14.15.24). Catalysed by beta-carotene 3-hydroxylase: RQ359_002026.
- Echinenone <=> 3-Hydroxyechinenone. Echinenone + 2 Reduced ferredoxin + H+ + Oxygen <=> 3-Hydroxyechinenone + 2 Oxidized ferredoxin + H2O (R07562, EC 1.14.15.24). Catalysed by beta-carotene 3-hydroxylase: RQ359_002026.
- 3-Hydroxyechinenone <=> Adonixanthin. 3-Hydroxyechinenone + 2 Reduced ferredoxin + H+ + Oxygen <=> Adonixanthin + 2 Oxidized ferredoxin + H2O (R07570, EC 1.14.15.24). Catalysed by beta-carotene 3-hydroxylase: RQ359_002026.
- Aminofructose 6-phosphate <=> Iminoerythrose 4-phosphate. Aminofructose 6-phosphate + D-Ribose 5-phosphate <=> Iminoerythrose 4-phosphate + Sedoheptulose 7-phosphate (R06590, EC 2.2.1.1). Catalysed by transketolase: RQ359_000382, RQ359_000383.
- AMP <=> ADP. ATP + AMP <=> 2 ADP (R00127, EC 2.7.4.3). Catalysed by adenylate kinase: RQ359_000152; adenylate kinase: RQ359_000304.
- L-Asparagine <=> L-Aspartate. L-Asparagine + H2O <=> L-Aspartate + Ammonia (R00485, EC 3.5.1.1). Catalysed by L-asparaginase / beta-aspartyl-peptidase: RQ359_001716.
- 5-Phosphoribosylamine <=> 5-Phospho-alpha-D-ribose 1-diphosphate. 5-Phosphoribosylamine + Diphosphate + L-Glutamate <=> L-Glutamine + 5-Phospho-alpha-D-ribose 1-diphosphate + H2O (R01072, EC 2.4.2.14). Catalysed by amidophosphoribosyltransferase: RQ359_000558, purF (RQ359_000559).
- Butanoyl-CoA <=> Crotonoyl-CoA. Butanoyl-CoA + FAD <=> FADH2 + Crotonoyl-CoA (R01175, EC 1.3.8.1). Catalysed by butyryl-CoA dehydrogenase: RQ359_002310.
- alpha-D-Glucose <=> beta-D-Glucose (R01602, EC 5.1.3.3). Catalysed by aldose 1-epimerase: RQ359_001492.
- (S)-2-Methylbutanoyl-CoA <=> 2-Methylbut-2-enoyl-CoA. (S)-2-Methylbutanoyl-CoA + Acceptor <=> 2-Methylbut-2-enoyl-CoA + Reduced acceptor (R03172, EC 1.3.8.1). Catalysed by butyryl-CoA dehydrogenase: RQ359_002310.
- 5-Phosphoribosylamine <=> 5'-Phosphoribosylglycinamide. ATP + 5-Phosphoribosylamine + Glycine <=> ADP + Orthophosphate + 5'-Phosphoribosylglycinamide (R04144, EC 6.3.4.13). Catalysed by phosphoribosylamine---glycine ligase: purD (RQ359_000557).
- 5'-Phosphoribosyl-N-formylglycinamide <=> 2-(Formamido)-N1-(5'-phosphoribosyl)acetamidine. ATP + 5'-Phosphoribosyl-N-formylglycinamide + L-Glutamine + H2O <=> ADP + Orthophosphate + 2-(Formamido)-N1-(5'-phosphoribosyl)acetamidine + L-Glutamate (R04463, EC 6.3.5.3). Catalysed by phosphoribosylformylglycinamidine synthase subunit PurS: RQ359_000562; phosphoribosylformylglycinamidine synthase subunit PurQ / glutaminase: purQ; phosphoribosylformylglycinamidine synthase subunit PurL: purL (RQ359_000560).
- 2-(Formamido)-N1-(5'-phosphoribosyl)acetamidine <=> Aminoimidazole ribotide. ATP + 2-(Formamido)-N1-(5'-phosphoribosyl)acetamidine <=> ADP + Orthophosphate + Aminoimidazole ribotide (R04208, EC 6.3.3.1). Catalysed by phosphoribosylformylglycinamidine cyclo-ligase: purM (RQ359_000556).
- Aminoimidazole ribotide <=> 5-Carboxyamino-1-(5-phospho-D-ribosyl)imidazole. ATP + Aminoimidazole ribotide + HCO3- <=> ADP + Orthophosphate + 5-Carboxyamino-1-(5-phospho-D-ribosyl)imidazole (R07404, EC 6.3.4.18). Catalysed by 5-(carboxyamino)imidazole ribonucleotide synthase: RQ359_001322.
- 5-Carboxyamino-1-(5-phospho-D-ribosyl)imidazole <=> 1-(5-Phospho-D-ribosyl)-5-amino-4-imidazolecarboxylate (R07405, EC 5.4.99.18). Catalysed by 5-(carboxyamino)imidazole ribonucleotide mutase: purE (RQ359_001321).
- 1-(5-Phospho-D-ribosyl)-5-amino-4-imidazolecarboxylate <=> 1-(5'-Phosphoribosyl)-5-amino-4-(N-succinocarboxamide)-imidazole. ATP + 1-(5-Phospho-D-ribosyl)-5-amino-4-imidazolecarboxylate + L-Aspartate <=> ADP + Orthophosphate + 1-(5'-Phosphoribosyl)-5-amino-4-(N-succinocarboxamide)-imidazole (R04591, EC 6.3.2.6). Catalysed by phosphoribosylaminoimidazole-succinocarboxamide synthase: RQ359_000563.
- 1-(5'-Phosphoribosyl)-5-amino-4-(N-succinocarboxamide)-imidazole <=> 1-(5'-Phosphoribosyl)-5-amino-4-imidazolecarboxamide. 1-(5'-Phosphoribosyl)-5-amino-4-(N-succinocarboxamide)-imidazole <=> Fumarate + 1-(5'-Phosphoribosyl)-5-amino-4-imidazolecarboxamide (R04559, EC 4.3.2.2). Catalysed by adenylosuccinate lyase: purB (RQ359_000028).
- 1-(5'-Phosphoribosyl)-5-amino-4-imidazolecarboxamide <=> 1-(5'-Phosphoribosyl)-5-formamido-4-imidazolecarboxamide. Formate + ATP + 1-(5'-Phosphoribosyl)-5-amino-4-imidazolecarboxamide <=> ADP + Orthophosphate + 1-(5'-Phosphoribosyl)-5-formamido-4-imidazolecarboxamide (R06975, EC 6.3.4.23). Catalysed by 5-formaminoimidazole-4-carboxamide-1-(beta)-D-ribofuranosyl 5'-monophosphate synthetase: RQ359_000029, RQ359_000030.
- UDP-glucose <=> D-Glucose 1-phosphate. UTP + D-Glucose 1-phosphate <=> Diphosphate + UDP-glucose (R00289, EC 2.7.7.9). Catalysed by UTP--glucose-1-phosphate uridylyltransferase: RQ359_002054.
- Sucrose <=> D-Fructose. Sucrose + H2O <=> D-Fructose + D-Glucose (R00801, EC 3.2.1.20). Catalysed by alpha-glucosidase: RQ359_001625.
- Links UDP-glucose and UDP-6-sulfoquinovose. UDP-glucose + Sulfite <=> UDP-6-sulfoquinovose + H2O (R05775, EC 3.13.1.1). Catalysed by UDP-sulfoquinovose synthase: agl3 (RQ359_001400).
- Prephytoene diphosphate <=> all-trans-Phytoene + Diphosphate (R07270, EC 2.5.1.32). Catalysed by 15-cis-phytoene synthase: RQ359_002025.
- Enzyme N6-(dihydrolipoyl)lysine + NAD+ <=> Enzyme N6-(lipoyl)lysine + NADH + H+ (R07618, EC 1.8.1.4). Catalysed by dihydrolipoyl dehydrogenase: RQ359_000569, RQ359_001045, RQ359_001575, RQ359_002127.

[Other genes on the map]
- RQ359_002320: [LysW]-aminoadipate/[LysW]-glutamate kinase [K05828; EC 2.7.2.17, 2.7.2.19]
- argC (RQ359_002321): N-acetyl-gamma-glutamyl-phosphate reductase [K05829; EC 1.2.1.103, 1.2.1.106]

[Modules complete in this genome]
- Shikimate pathway, phosphoenolpyruvate + erythrose-4P => chorismate (M00022)
- C10-C20 isoprenoid biosynthesis, bacteria (M00364)
- C10-C20 isoprenoid biosynthesis, archaea (M00365)
- Threonine biosynthesis, aspartate => homoserine => threonine (M00018)
- C5 isoprenoid biosynthesis, mevalonate pathway (M00095)
- Lycopene biosynthesis, geranylgeranyl-PP => lycopene (M00097)
- Leucine biosynthesis, 2-oxoisovalerate => 2-oxoisocaproate (M00432)
- dTDP-L-Rha biosynthesis, Glc-1P => dTDP-L-Rha (M00793)

[Related pathways]
- Glycolysis / Gluconeogenesis; Citrate cycle (TCA cycle); Pentose phosphate pathway; Ubiquinone and other terpenoid-quinone biosynthesis; Arginine biosynthesis; Purine metabolism; Alanine, aspartate and glutamate metabolism; Glycine, serine and threonine metabolism; Monobactam biosynthesis; Cysteine and methionine metabolism; Valine, leucine and isoleucine degradation; Valine, leucine and isoleucine biosynthesis; Lysine biosynthesis; Histidine metabolism; Tryptophan metabolism; Phenylalanine, tyrosine and tryptophan biosynthesis; Novobiocin biosynthesis; Cyanoamino acid metabolism; Starch and sucrose metabolism; Streptomycin biosynthesis; Polyketide sugar unit biosynthesis; Acarbose and validamycin biosynthesis; Glycerophospholipid metabolism; Glyoxylate and dicarboxylate metabolism; Butanoate metabolism; Riboflavin metabolism; Pantothenate and CoA biosynthesis; Porphyrin metabolism; Terpenoid backbone biosynthesis; Carotenoid biosynthesis
